One subsystem of blankName (saracardoso/Metabolic_Models), a genome-scale metabolic model of Homo sapiens: 4034 reactions and 586 genes (part 7 of 21).

reaction | equation | compartment | EC | gene rule | PMID
MAR05638 | Na+ [extracellular] + serine [extracellular] + tyrosine [cytosol] => Na+ [cytosol] + serine [cytosol] + tyrosine [extracellular] | several | - | SLC7A6 or SLC7A5 | 14770309, 14770310
MAR05695 | Na+ [extracellular] + serine [cytosol] + tyrosine [extracellular] => Na+ [cytosol] + serine [extracellular] + tyrosine [cytosol] | several | - | SLC7A6 | 14770309, 14770310 Closed in the default model.
MAR05641 | Na+ [extracellular] + proline [cytosol] + serine [extracellular] => Na+ [cytosol] + proline [extracellular] + serine [cytosol] | several | - | SLC7A6 or SLC7A5 | 14770309, 14770310
MAR05544 | proline [cytosol] + tyrosine [extracellular] <=> proline [extracellular] + tyrosine [cytosol] | several | - | SLC7A5 | 14770309, 14770310
MAR05564 | proline [cytosol] + valine [extracellular] <=> proline [extracellular] + valine [cytosol] | several | - | SLC7A5 | 14770309, 14770310
MAR05565 | proline [cytosol] + threonine [extracellular] <=> proline [extracellular] + threonine [cytosol] | several | - | SLC7A5 | 14770309, 14770310
MAR05740 | Na+ [extracellular] + proline [extracellular] + serine [cytosol] => Na+ [cytosol] + proline [cytosol] + serine [extracellular] | several | - | SLC7A6 | 14770309, 14770310 Closed in the default model.
MAR05527 | proline [cytosol] + tryptophan [extracellular] => proline [extracellular] + tryptophan [cytosol] | several | - | SLC7A5 or ABCA1 | 14770309, 14770310 Closed in the default model.
MAR05742 | Na+ [extracellular] + proline [extracellular] + tryptophan [cytosol] => Na+ [cytosol] + proline [cytosol] + tryptophan [extracellular] | several | - | SLC7A6 | 14770309, 14770310 Closed in the default model.
MAR05671 | Na+ [extracellular] + proline [cytosol] + tryptophan [extracellular] => Na+ [cytosol] + proline [extracellular] + tryptophan [cytosol] | several | - | SLC7A6 or SLC7A5 | 14770309, 14770310
MAR05743 | Na+ [extracellular] + phenylalanine [cytosol] + proline [extracellular] => Na+ [cytosol] + phenylalanine [extracellular] + proline [cytosol] | several | - | SLC7A6 | 14770309, 14770310 Closed in the default model.
Transport of L-Phenylalanine by Atb0 Transporter | chloride [extracellular] + 2 Na+ [extracellular] + phenylalanine [extracellular] => chloride [cytosol] + 2 Na+ [cytosol] + phenylalanine [cytosol] | several | - | SLC6A14 | 18195088 Closed in the default model.
MAR05698 | Na+ [extracellular] + phenylalanine [cytosol] + tyrosine [extracellular] => Na+ [cytosol] + phenylalanine [extracellular] + tyrosine [cytosol] | several | - | SLC7A6 | 14770309, 14770310 Closed in the default model.
Transport of Phenylalanine by Y+Lat1 Or Y+Lat2 with Symport of H | arginine [cytosol] + H+ [extracellular] + phenylalanine [extracellular] => arginine [extracellular] + H+ [cytosol] + phenylalanine [cytosol] | several | - | (SLC7A6 and SLC3A2) or (SLC7A7 and SLC3A2) | 11546643, 18195088
MAR05773 | Na+ [extracellular] + phenylalanine [cytosol] + valine [extracellular] => Na+ [cytosol] + phenylalanine [extracellular] + valine [cytosol] | several | - | SLC7A6 | 14770309, 14770310 Closed in the default model.
Phenylalanine Transport by B0At3 | chloride [extracellular] + Na+ [extracellular] + phenylalanine [extracellular] => chloride [cytosol] + Na+ [cytosol] + phenylalanine [cytosol] | several | - | CLTRN and SLC6A18 | - Closed in the default model.
MAR05788 | Na+ [extracellular] + phenylalanine [cytosol] + threonine [extracellular] => Na+ [cytosol] + phenylalanine [extracellular] + threonine [cytosol] | several | - | SLC7A6 | 14770309, 14770310 Closed in the default model.
MAR05530 | threonine [cytosol] + tryptophan [extracellular] => threonine [extracellular] + tryptophan [cytosol] | several | - | SLC7A5 or ABCA1 | 14770309, 14770310 Closed in the default model.
MAR05091 | threonine [extracellular] => threonine [cytosol] | several | - | (SLC7A8 and SLC3A2) or SLC7A2 or SLC7A5 or SLC36A1 or SLC7A10 or SLC7A1 or SLC43A1 or SLC7A7 or SLC7A3 or SLC43A2 | 12930836, 16288981, 911815, 10049700, 10574970, 11389679, 11557028, 11564694, 12824232, 14574404 Closed in the default model.
MAR05547 | threonine [cytosol] + tyrosine [extracellular] => threonine [extracellular] + tyrosine [cytosol] | several | - | SLC7A5 or SLC4A5 | 14770309, 14770310 Closed in the default model.
MAR05326 | Na+ [extracellular] + threonine [extracellular] => Na+ [cytosol] + threonine [cytosol] | several | - | SLC6A15 or SLC38A1 or SLC38A2 or SLC38A4 or SLC6A14 | 12845534, 10823827, 11452978, 15632147 Closed in the default model.
MAR05572 | threonine [cytosol] + valine [extracellular] <=> threonine [extracellular] + valine [cytosol] | several | - | SLC7A5 | 14770309, 14770310
MAR05785 | Na+ [extracellular] + serine [cytosol] + threonine [extracellular] => Na+ [cytosol] + serine [extracellular] + threonine [cytosol] | several | - | SLC7A6 or SLC1A5 or SLC1A4 | 14770309, 14770310
MAR05643 | Na+ [extracellular] + serine [extracellular] + valine [cytosol] => Na+ [cytosol] + serine [cytosol] + valine [extracellular] | several | - | SLC7A6 or SLC7A5 | 14770309, 14770310
MAR05770 | Na+ [extracellular] + serine [cytosol] + valine [extracellular] => Na+ [cytosol] + serine [extracellular] + valine [cytosol] | several | - | SLC7A6 | 14770309, 14770310 Closed in the default model.
MAR05644 | Na+ [extracellular] + serine [extracellular] + threonine [cytosol] => Na+ [cytosol] + serine [cytosol] + threonine [extracellular] | several | - | SLC7A6 or SLC1A5 or SLC1A4 | 14770309, 14770310
MAR08687 | cystine [extracellular] + serine [cytosol] => cystine [cytosol] + serine [extracellular] | several | - | SLC7A9 and SLC7A6 and SLC3A1 | - Closed in the default model.
MAR06374 | H+ [extracellular] + serine [extracellular] => H+ [cytosol] + serine [cytosol] | several | - | SLC36A1 or SLC36A4 or SLC36A3 or SLC36A2 | 12748860 Closed in the default model.
MAR05114 | serine [cytosol] => serine [mitochondria] | several | - | SFXN1 or SFXN3 | 30442778
MAR04468 | serine [cytosol] => serine [peroxisome] | several | - | - | - Closed in the default model.
MAR06375 | Na+ [extracellular] + serine [extracellular] => Na+ [cytosol] + serine [cytosol] | several | - | SLC6A15 or SLC38A1 or SLC38A2 or SLC38A4 or SLC6A19 or SLC6A14 | 12845534, 10823827, 11452978, 15632147 Closed in the default model.
MAR06381 | H+ [cytosol] + Na+ [extracellular] + serine [extracellular] => H+ [extracellular] + Na+ [cytosol] + serine [cytosol] | several | - | SLC38A5 or SLC38A1 or SLC38A2 or SLC38A4 or SLC6A14 | 12845534 Closed in the default model.
MAR08735 | H+ [cytosol] + 2 Na+ [extracellular] + serine [extracellular] => H+ [extracellular] + 2 Na+ [cytosol] + serine [cytosol] | several | - | SLC38A5 | - Closed in the default model.
MAR09600 | chloride [extracellular] + 2 Na+ [extracellular] + serine [extracellular] => chloride [cytosol] + 2 Na+ [cytosol] + serine [cytosol] | several | - | SLC6A9 or SLC6A14 | - Closed in the default model.
Serine Transport by B0At3 | chloride [extracellular] + Na+ [extracellular] + serine [extracellular] => chloride [cytosol] + Na+ [cytosol] + serine [cytosol] | several | - | CLTRN and SLC6A18 | - Closed in the default model.
MAR05787 | Na+ [extracellular] + threonine [extracellular] + tryptophan [cytosol] => Na+ [cytosol] + threonine [cytosol] + tryptophan [extracellular] | several | - | SLC7A6 | 14770309, 14770310 Closed in the default model.
MAR05674 | Na+ [extracellular] + threonine [cytosol] + tryptophan [extracellular] => Na+ [cytosol] + threonine [extracellular] + tryptophan [cytosol] | several | - | SLC7A6 or SLC7A5 | 14770309, 14770310
MAR05789 | Na+ [extracellular] + threonine [extracellular] + tyrosine [cytosol] => Na+ [cytosol] + threonine [cytosol] + tyrosine [extracellular] | several | - | SLC7A6 | 14770309, 14770310 Closed in the default model.
MAR05704 | Na+ [extracellular] + threonine [cytosol] + tyrosine [extracellular] => Na+ [cytosol] + threonine [extracellular] + tyrosine [cytosol] | several | - | SLC7A6 | 14770309, 14770310 Closed in the default model.
MAR05792 | Na+ [extracellular] + proline [cytosol] + threonine [extracellular] => Na+ [cytosol] + proline [extracellular] + threonine [cytosol] | several | - | SLC7A6 | 14770309, 14770310 Closed in the default model.
MAR05744 | Na+ [extracellular] + proline [extracellular] + tyrosine [cytosol] => Na+ [cytosol] + proline [cytosol] + tyrosine [extracellular] | several | - | SLC7A6 | 14770309, 14770310 Closed in the default model.
MAR05701 | Na+ [extracellular] + proline [cytosol] + tyrosine [extracellular] => Na+ [cytosol] + proline [extracellular] + tyrosine [cytosol] | several | - | SLC7A6 | 14770309, 14770310 Closed in the default model.
MAR05748 | Na+ [extracellular] + proline [extracellular] + valine [cytosol] => Na+ [cytosol] + proline [cytosol] + valine [extracellular] | several | - | SLC7A6 | 14770309, 14770310 Closed in the default model.
MAR05777 | Na+ [extracellular] + proline [cytosol] + valine [extracellular] => Na+ [cytosol] + proline [extracellular] + valine [cytosol] | several | - | SLC7A6 | 14770309, 14770310 Closed in the default model.
MAR05749 | Na+ [extracellular] + proline [extracellular] + threonine [cytosol] => Na+ [cytosol] + proline [cytosol] + threonine [extracellular] | several | - | SLC7A6 | 14770309, 14770310 Closed in the default model.
MAR05917 | lysine [extracellular] + proline [cytosol] => lysine [cytosol] + proline [extracellular] | several | - | SLC7A9 and SLC7A6 and SLC3A1 | 14770309, 14770310 Closed in the default model.
MAR05877 | lysine [cytosol] + Na+ [extracellular] + proline [extracellular] => lysine [extracellular] + Na+ [cytosol] + proline [cytosol] | several | - | SLC7A6 | 14770309, 14770310 Closed in the default model.
MAR05919 | lysine [extracellular] + valine [cytosol] => lysine [cytosol] + valine [extracellular] | several | - | SLC7A9 and SLC7A6 and SLC3A1 | 14770309, 14770310 Closed in the default model.
MAR05887 | lysine [cytosol] + Na+ [extracellular] + valine [extracellular] => lysine [extracellular] + Na+ [cytosol] + valine [cytosol] | several | - | SLC7A6 | 14770309, 14770310 Closed in the default model.
MAR05920 | lysine [extracellular] + threonine [cytosol] => lysine [cytosol] + threonine [extracellular] | several | - | SLC7A9 and SLC7A6 and SLC3A1 | 14770309, 14770310 Closed in the default model.
MAR05892 | lysine [cytosol] + Na+ [extracellular] + threonine [extracellular] => lysine [extracellular] + Na+ [cytosol] + threonine [cytosol] | several | - | SLC7A6 | 14770309, 14770310 Closed in the default model.
MAR05921 | homoserine [cytosol] + lysine [extracellular] => homoserine [extracellular] + lysine [cytosol] | several | - | SLC7A9 and SLC7A6 and SLC3A1 | 14770309, 14770310 Closed in the default model.
MAR06379 | homoserine [extracellular] + Na+ [extracellular] => homoserine [cytosol] + Na+ [cytosol] | several | - | SLC7A2 or SLC7A1 or SLC7A3 | 12845534, 10823827, 11452978, 15632147 Closed in the default model.
MAR05953 | homoserine [cytosol] + ornithine [extracellular] => homoserine [extracellular] + ornithine [cytosol] | several | - | SLC7A9 and SLC7A6 and SLC3A1 | 14770309, 14770310 Closed in the default model.
MAR06383 | H+ [cytosol] + homoserine [extracellular] + Na+ [extracellular] => H+ [extracellular] + homoserine [cytosol] + Na+ [cytosol] | several | - | SLC7A2 or SLC7A1 or SLC7A3 | 12845534 Closed in the default model.
MAR05864 | Na+ [extracellular] + ornithine [cytosol] + tyrosine [extracellular] => Na+ [cytosol] + ornithine [extracellular] + tyrosine [cytosol] | several | - | SLC7A6 | 14770309, 14770310 Closed in the default model.
MAR05944 | ornithine [extracellular] + tryptophan [cytosol] => ornithine [cytosol] + tryptophan [extracellular] | several | - | SLC7A9 and SLC7A6 and SLC3A1 | 14770309, 14770310 Closed in the default model.
MAR05879 | Na+ [extracellular] + ornithine [cytosol] + proline [extracellular] => Na+ [cytosol] + ornithine [extracellular] + proline [cytosol] | several | - | SLC7A6 | 14770309, 14770310 Closed in the default model.
MAR05945 | ornithine [extracellular] + phenylalanine [cytosol] => ornithine [cytosol] + phenylalanine [extracellular] | several | - | SLC7A9 and SLC7A6 and SLC3A1 | 14770309, 14770310 Closed in the default model.
MAR05889 | Na+ [extracellular] + ornithine [cytosol] + valine [extracellular] => Na+ [cytosol] + ornithine [extracellular] + valine [cytosol] | several | - | SLC7A6 | 14770309, 14770310 Closed in the default model.
MAR05946 | ornithine [extracellular] + tyrosine [cytosol] => ornithine [cytosol] + tyrosine [extracellular] | several | - | SLC7A9 and SLC7A6 and SLC3A1 | 14770309, 14770310 Closed in the default model.
MAR05894 | Na+ [extracellular] + ornithine [cytosol] + threonine [extracellular] => Na+ [cytosol] + ornithine [extracellular] + threonine [cytosol] | several | - | SLC7A6 | 14770309, 14770310 Closed in the default model.
MAR05949 | ornithine [extracellular] + proline [cytosol] => ornithine [cytosol] + proline [extracellular] | several | - | SLC7A9 and SLC7A6 and SLC3A1 | 14770309, 14770310 Closed in the default model.
MAR06301 | lysine [mitochondria] + ornithine [cytosol] + H+ [inner mitochondria] => H+ [mitochondria] + lysine [cytosol] + ornithine [mitochondria] | several | - | SLC25A15 or SLC25A2 | 14598172 Closed in the default model.
MAR06302 | lysine [cytosol] + ornithine [mitochondria] + H+ [inner mitochondria] => H+ [mitochondria] + lysine [mitochondria] + ornithine [cytosol] | several | - | SLC25A15 or SLC25A2 | 14598172 Closed in the default model.
MAR06321 | H+ [cytosol] + lysine [mitochondria] => H+ [mitochondria] + lysine [cytosol] | several | - | SLC25A15 or SLC25A2 | 14598172, 8132483 Closed in the default model.
MAR08016 | lysine [cytosol] => lysine [peroxisome] | several | - | - | -
MAR08918 | lysine [cytosol] <=> lysine [nucleus] | several | - | - | -
MAR05105 | H+ [cytosol] + ornithine [mitochondria] => H+ [mitochondria] + ornithine [cytosol] | several | - | SLC25A15 or SLC25A2 | 14598172, 8132483 Closed in the default model.
Mitochondrial Carrier (Mc) Tcdb:2.A.29.19.1 | citrulline [cytosol] + ornithine [mitochondria] => citrulline [mitochondria] + ornithine [cytosol] | several | - | SLC25A2 | 14770309, 14770310 Closed in the default model.
Citrulline Mitochondrial Transport via Proton Antiport | citrulline [mitochondria] => citrulline [cytosol] | several | 3.2.1.14 | SLC25A15 or SLC25A2 | 14598172 Closed in the default model.
MAR06373 | H+ [extracellular] + proline [extracellular] => H+ [cytosol] + proline [cytosol] | several | - | SLC36A1 or SLC36A4 or SLC36A3 or SLC36A2 | 12748860 Closed in the default model.
MAR04963 | glutamate [mitochondria] + proline [cytosol] => glutamate [cytosol] + proline [mitochondria] | several | - | - | 11004451, 8898903 Closed in the default model.
MAR04931 | cystine [extracellular] + glutamate [cytosol] => cystine [cytosol] + glutamate [extracellular] | several | - | SLC7A11 and SLC3A2 | 14770309, 14770310
MAR04932 | glutamate [extracellular] + H+ [extracellular] + K+ [cytosol] + 3 Na+ [extracellular] => glutamate [cytosol] + H+ [cytosol] + K+ [extracellular] + 3 Na+ [cytosol] | several | - | SLC1A3 or SLC1A6 or SLC1A1 or SLC1A2 or SLC1A7 | 14530974 Closed in the default model.
MAR05332 | ATP [cytosol] + glutamate [cytosol] + H2O [cytosol] => ADP [cytosol] + glutamate [extracellular] + H+ [cytosol] + Pi [cytosol] | several | - | SLC17A6 or SLC17A7 or SLC17A8 | - Closed in the default model.
MAR05330 | glutamate [extracellular] + Na+ [extracellular] => glutamate [cytosol] + Na+ [cytosol] | several | - | SLC1A3 or SLC1A6 or SLC1A1 or SLC1A2 or SLC1A7 or SLC6A19 or SLC25A20 | 10823827 Closed in the default model.
MAR03825 | aspartate [mitochondria] + glutamate [cytosol] + H+ [inner mitochondria] => aspartate [cytosol] + glutamate [mitochondria] + H+ [mitochondria] | several | - | SLC25A13 or SLC25A12 | 14598172, 18406340 Closed in the default model.
MAR09737 | aspartate [cytosol] => aspartate [extracellular] | several | - | - | - Closed in the default model.
MAR05328 | aspartate [extracellular] + Na+ [extracellular] => aspartate [cytosol] + Na+ [cytosol] | several | - | SLC1A3 or SLC1A6 or SLC1A1 or SLC1A2 or SLC25A20 | 10823827 Closed in the default model.
MAR05447 | aspartate [extracellular] + H+ [extracellular] + K+ [cytosol] + 3 Na+ [extracellular] => aspartate [cytosol] + H+ [cytosol] + K+ [extracellular] + 3 Na+ [cytosol] | several | - | SLC1A3 or SLC1A6 or SLC1A1 or SLC1A2 or SLC1A7 | 14530974 Closed in the default model.
Aspartate Intake by System Asct-1 Transporter | aspartate [extracellular] + Na+ [extracellular] + proline [cytosol] => aspartate [cytosol] + Na+ [cytosol] + proline [extracellular] | several | - | SLC1A4 | 14502423, 11824937
MAR08938 | 2 Na+ [extracellular] + proline [extracellular] => 2 Na+ [cytosol] + proline [cytosol] | several | - | SLC6A7 | - Closed in the default model.
MAR05125 | proline [cytosol] + H+ [inner mitochondria] => H+ [mitochondria] + proline [mitochondria] | several | - | - | 11004451 Closed in the default model.
MAR05126 | proline [mitochondria] + H+ [inner mitochondria] => H+ [mitochondria] + proline [cytosol] | several | - | - | - Closed in the default model.
Transport of L-Proline   via Proton Symport, Reversible, Lysosomal | H+ [lysosome] + proline [lysosome] <=> H+ [cytosol] + proline [cytosol] | several | 1.14.11.2 | SLC36A1 | 11390972, 11959859
Transport of L-Proline, Mitochondrial | proline [cytosol] => proline [mitochondria] | several | 1.5.99.8 | - | - Closed in the default model.
Glutamate Intake by System Asct-1 Transporter | glutamate [extracellular] + Na+ [extracellular] + proline [cytosol] => glutamate [cytosol] + Na+ [cytosol] + proline [extracellular] | several | - | SLC1A4 | 14502423, 11824937
MAR03864 | 3-sulfinoalanine [mitochondria] + glutamate [cytosol] + H+ [inner mitochondria] => 3-sulfinoalanine [cytosol] + glutamate [mitochondria] + H+ [mitochondria] | several | - | SLC25A13 or SLC25A12 | - Closed in the default model.
MAR03863 | 3-sulfinoalanine [cytosol] + aspartate [mitochondria] => 3-sulfinoalanine [mitochondria] + aspartate [cytosol] | several | - | SLC25A13 or SLC25A12 | - Closed in the default model.
MAR05122 | glutamate [cytosol] + H+ [cytosol] => glutamate [mitochondria] + H+ [mitochondria] | several | - | SLC25A22 or SLC25A18 | 14598172, 8132483
MAR08888 | glutamate [cytosol] => glutamate [endoplasmic reticulum] | several | - | - | - Closed in the default model.
Orotate-Glutamate Antiport | glutamate [cytosol] + orotate [extracellular] <=> glutamate [extracellular] + orotate [cytosol] | several | 3.1.1.31 | SLC22A7 | -
Glutamate Transport by B0At3 | chloride [extracellular] + glutamate [extracellular] + Na+ [extracellular] => chloride [cytosol] + glutamate [cytosol] + Na+ [cytosol] | several | - | CLTRN and SLC6A18 | - Closed in the default model.
MAR04875 | orotate [cytosol] => orotate [extracellular] | several | - | - | 7419607 Closed in the default model.
Orotate Transporter | H+ [extracellular] + orotate [extracellular] => H+ [cytosol] + orotate [cytosol] | several | - | - | 21749716 Closed in the default model.
MAR09617 | chloride [extracellular] + Na+ [extracellular] + proline [extracellular] => chloride [cytosol] + Na+ [cytosol] + proline [cytosol] | several | - | SLC6A7 | - Closed in the default model.
Transport of L-Proline by the Apical Imino Amino Acid Transporters | chloride [extracellular] + 2 Na+ [extracellular] + proline [extracellular] => chloride [cytosol] + 2 Na+ [cytosol] + proline [cytosol] | several | - | CLTRN and SLC6A20 | 19657969, 15632147, 18195088, 18400692 Closed in the default model.
MAR05951 | ornithine [extracellular] + valine [cytosol] => ornithine [cytosol] + valine [extracellular] | several | - | SLC7A9 and SLC7A6 and SLC3A1 | 14770309, 14770310 Closed in the default model.
MAR05314 | Na+ [extracellular] + valine [extracellular] => Na+ [cytosol] + valine [cytosol] | several | - | SLC6A15 or SLC6A19 or SLC6A14 | 12930836, 17322374 Closed in the default model.
MAR05089 | valine [cytosol] => valine [extracellular] | several | - | (SLC7A8 and SLC3A2) or SLC7A2 or SLC7A5 or SLC36A1 or SLC7A1 or SLC43A1 or SLC7A7 or SLC7A3 or SLC43A2 | 12930836, 16288981, 911815, 10049700, 10574970, 11389679, 11557028, 11564694, 12824232, 14574404 Closed in the default model.
MAR05529 | tryptophan [cytosol] + valine [extracellular] => tryptophan [extracellular] + valine [cytosol] | several | - | SLC7A5 or ABCA1 | 14770309, 14770310 Closed in the default model.
MAR05317 | Na+ [extracellular] + tryptophan [extracellular] => Na+ [cytosol] + tryptophan [cytosol] | several | - | SLC6A19 or SLC6A14 | - Closed in the default model.
MAR05080 | tryptophan [cytosol] => tryptophan [extracellular] | several | - | (SLC7A8 and SLC3A2) or SLC7A2 or SLC7A5 or SLC16A10 or SLC36A1 or SLC7A1 or SLC43A1 or SLC7A7 or SLC7A3 or SLC43A2 | 12930836, 16288981, 911815, 10049700, 10574970, 11389679, 11557028, 11564694, 12824232, 14574404 Closed in the default model.
MAR05524 | tryptophan [cytosol] + tyrosine [extracellular] <=> tryptophan [extracellular] + tyrosine [cytosol] | several | - | SLC7A5 | 14770309, 14770310
MAR05668 | Na+ [extracellular] + tryptophan [extracellular] + tyrosine [cytosol] => Na+ [cytosol] + tryptophan [cytosol] + tyrosine [extracellular] | several | - | SLC7A6 or SLC7A5 | 14770309, 14770310
MAR05697 | Na+ [extracellular] + tryptophan [cytosol] + tyrosine [extracellular] => Na+ [cytosol] + tryptophan [extracellular] + tyrosine [cytosol] | several | - | SLC7A6 | 14770309, 14770310 Closed in the default model.
MAR05673 | Na+ [extracellular] + tryptophan [extracellular] + valine [cytosol] => Na+ [cytosol] + tryptophan [cytosol] + valine [extracellular] | several | - | SLC7A6 or SLC7A5 | 14770309, 14770310
MAR05772 | Na+ [extracellular] + tryptophan [cytosol] + valine [extracellular] => Na+ [cytosol] + tryptophan [extracellular] + valine [cytosol] | several | - | SLC7A6 | 14770309, 14770310 Closed in the default model.
Transport of L-Tryptophan by Atb0 Transporter | chloride [extracellular] + 2 Na+ [extracellular] + tryptophan [extracellular] => chloride [cytosol] + 2 Na+ [cytosol] + tryptophan [cytosol] | several | - | SLC6A14 | 18195088 Closed in the default model.
Transport of 3-Hydroxy-L-Kynurenine | tryptophan [cytosol] + 3-hydroxy-L-kynurenine [extracellular] <=> 3-hydroxy-L-kynurenine [cytosol] + tryptophan [extracellular] | several | - | SLC7A5 | -
Tyrptophan Transport by B0At3 | chloride [extracellular] + Na+ [extracellular] + tryptophan [extracellular] => chloride [cytosol] + Na+ [cytosol] + tryptophan [cytosol] | several | - | CLTRN and SLC6A18 | - Closed in the default model.
MAR05546 | tyrosine [cytosol] + valine [extracellular] <=> tyrosine [extracellular] + valine [cytosol] | several | - | SLC7A5 | 14770309, 14770310
MAR05318 | Na+ [extracellular] + tyrosine [extracellular] => Na+ [cytosol] + tyrosine [cytosol] | several | - | SLC6A19 or SLC6A14 | - Closed in the default model.
MAR05074 | tyrosine [cytosol] => tyrosine [extracellular] | several | - | (SLC7A8 and SLC3A2) or SLC7A2 or SLC7A5 or SLC16A10 or SLC36A1 or SLC7A1 or SLC43A1 or SLC7A7 or SLC7A3 or SLC43A2 | 12930836, 16288981, 911815, 10049700, 10574970, 11389679, 11557028, 11564694, 12824232, 14574404 Closed in the default model.
MAR05703 | Na+ [extracellular] + tyrosine [extracellular] + valine [cytosol] => Na+ [cytosol] + tyrosine [cytosol] + valine [extracellular] | several | - | SLC7A6 | 14770309, 14770310 Closed in the default model.
MAR05774 | Na+ [extracellular] + tyrosine [cytosol] + valine [extracellular] => Na+ [cytosol] + tyrosine [extracellular] + valine [cytosol] | several | - | SLC7A6 | 14770309, 14770310 Closed in the default model.
Transport of L-Tyrosine by Atb0 Transporter | chloride [extracellular] + 2 Na+ [extracellular] + tyrosine [extracellular] => chloride [cytosol] + 2 Na+ [cytosol] + tyrosine [cytosol] | several | - | SLC6A14 | 18195088 Closed in the default model.
MAR05099 | tyrosine [cytosol] + H+ [inner mitochondria] => H+ [mitochondria] + tyrosine [mitochondria] | several | - | - | 12930836, 16288981, 911815, 10049700, 10574970, 11389679, 11557028, 11564694, 12824232, 14574404 Closed in the default model.
Vesicular Transport | tyrosine [cytosol] => tyrosine [mitochondria] | several | - | - | 10049700, 10574970, 11389679, 11557028, 11564694, 12824232, 12930836, 14574404, 16288981, 911815 Closed in the default model.
Tyrosine Transport by B0At3 | chloride [extracellular] + Na+ [extracellular] + tyrosine [extracellular] => chloride [cytosol] + Na+ [cytosol] + tyrosine [cytosol] | several | - | CLTRN and SLC6A18 | - Closed in the default model.
MAR05794 | Na+ [extracellular] + threonine [extracellular] + valine [cytosol] => Na+ [cytosol] + threonine [cytosol] + valine [extracellular] | several | - | SLC7A6 | 14770309, 14770310 Closed in the default model.
MAR05779 | Na+ [extracellular] + threonine [cytosol] + valine [extracellular] => Na+ [cytosol] + threonine [extracellular] + valine [cytosol] | several | - | SLC7A6 | 14770309, 14770310 Closed in the default model.
Transport of L-Threonine by Atb0 Transporter | chloride [extracellular] + 2 Na+ [extracellular] + threonine [extracellular] => chloride [cytosol] + 2 Na+ [cytosol] + threonine [cytosol] | several | - | SLC6A14 | 18195088 Closed in the default model.
MAR05952 | ornithine [extracellular] + threonine [cytosol] => ornithine [cytosol] + threonine [extracellular] | several | - | SLC7A9 and SLC7A6 and SLC3A1 | 14770309, 14770310 Closed in the default model.
MAR05117 | threonine [cytosol] => threonine [mitochondria] | several | - | - | 911815, 12930836, 16288981 Closed in the default model.
MAR05118 | valine [cytosol] + H+ [inner mitochondria] => H+ [mitochondria] + valine [mitochondria] | several | - | - | - Closed in the default model.
Valine Reversible Mitochondrial Transport | valine [cytosol] => valine [mitochondria] | several | - | - | 11004451 Closed in the default model.
MAR09598 | chloride [extracellular] + 2 Na+ [extracellular] + valine [extracellular] => chloride [cytosol] + 2 Na+ [cytosol] + valine [cytosol] | several | - | SLC6A9 or SLC6A14 | - Closed in the default model.
Valine Transport by B0At3 | chloride [extracellular] + Na+ [extracellular] + valine [extracellular] => chloride [cytosol] + Na+ [cytosol] + valine [cytosol] | several | - | CLTRN and SLC6A18 | - Closed in the default model.
MAR08917 | lysine [extracellular] + Na+ [extracellular] => lysine [cytosol] + Na+ [cytosol] | several | - | SLC22A5 or SLC6A14 | - Closed in the default model.
MAR09596 | chloride [extracellular] + lysine [extracellular] + 2 Na+ [extracellular] => chloride [cytosol] + lysine [cytosol] + 2 Na+ [cytosol] | several | - | SLC6A9 or SLC6A14 | - Closed in the default model.
MAR05115 | phenylalanine [cytosol] + H+ [inner mitochondria] => H+ [mitochondria] + phenylalanine [mitochondria] | several | - | - | -
MAR05116 | phenylalanine [mitochondria] + H+ [inner mitochondria] => H+ [mitochondria] + phenylalanine [cytosol] | several | - | - | - Closed in the default model.
Transport of Methyl-Histidine by System L Transport (Lat2) | phenylalanine [cytosol] + 3-Methylhistidine [extracellular] => phenylalanine [extracellular] + 3-Methylhistidine [cytosol] | several | 3.1.1.4 | - | 2506342 Closed in the default model.
Transport of Methyl-Histidine by System N Transport | Na+ [cytosol] + 3-Methylhistidine [cytosol] <=> Na+ [extracellular] + 3-Methylhistidine [extracellular] | several | 3.1.1.4 | - | 2506342
Transport of Methyl-Histidine by System L Transport (Lat1) | leucine [cytosol] + 3-Methylhistidine [extracellular] => leucine [extracellular] + 3-Methylhistidine [cytosol] | several | 3.1.1.4 | - | 2506342 Closed in the default model.
Leucine Transport by B0At3 | chloride [extracellular] + leucine [extracellular] + Na+ [extracellular] => chloride [cytosol] + leucine [cytosol] + Na+ [cytosol] | several | - | CLTRN and SLC6A18 | - Closed in the default model.
Transport of L-Cystine in Exchange of L-Leucine by B0, +At Transporter | cystine [extracellular] + leucine [cytosol] => cystine [cytosol] + leucine [extracellular] | several | - | SLC7A9 and SLC3A1 | 10958334, 19184091, 18195088, 11546643 Closed in the default model.
Transport of 3-O-Methyldopa | leucine [cytosol] + 3-O-methyldopa [extracellular] <=> 3-O-methyldopa [cytosol] + leucine [extracellular] | several | - | - | 2095572
Transport of 3-Methoxy-Tyrosine into Mitochondrial | 3-O-methyldopa [cytosol] => 3-O-methyldopa [mitochondria] | several | - | - | - Closed in the default model.
Hydrolysis of Leucylleucine | H2O + Leucylleucine <=> 2 leucine | cytosol | - | LAP3 | 1908238, 1931152
MAR05107 | isoleucine [cytosol] + H+ [inner mitochondria] => H+ [mitochondria] + isoleucine [mitochondria] | several | - | - | - Closed in the default model.
Transport of Isoleucine, Mitochondrial | isoleucine [cytosol] => isoleucine [mitochondria] | several | 1.1.1.42 | - | 11004451 Closed in the default model.
MAR06325 | histidine [cytosol] + H+ [inner mitochondria] => H+ [mitochondria] + histidine [mitochondria] | several | - | SLC25A2 | - Closed in the default model.
MAR06326 | histidine [mitochondria] + H+ [inner mitochondria] => H+ [mitochondria] + histidine [cytosol] | several | - | SLC25A2 | 14598172, 8132483 Closed in the default model.
MAR06384 | H+ [cytosol] + histidine [extracellular] + Na+ [extracellular] => H+ [extracellular] + histidine [cytosol] + Na+ [cytosol] | several | - | SLC38A5 or SLC38A2 or SLC6A14 | 12845534 Closed in the default model.
MAR09593 | chloride [extracellular] + histidine [extracellular] + 2 Na+ [extracellular] => chloride [cytosol] + histidine [cytosol] + 2 Na+ [cytosol] | several | - | SLC6A9 or SLC6A14 | - Closed in the default model.
MAR04982 | sarcosine [cytosol] <=> sarcosine [extracellular] | several | - | - | 11004451, 4684694, 5096515, 7388024
MAR08731 | sarcosine [cytosol] => sarcosine [mitochondria] | several | - | - | - Closed in the default model.
MAR03850 | sarcosine [cytosol] => sarcosine [peroxisome] | several | - | - | - Closed in the default model.
MAR05101 | glutamine [cytosol] + H+ [inner mitochondria] => glutamine [mitochondria] + H+ [mitochondria] | several | - | - | 11004451, 2015813 Closed in the default model.
MAR05102 | glutamine [mitochondria] + H+ [inner mitochondria] => glutamine [cytosol] + H+ [mitochondria] | several | - | - | - Closed in the default model.
L-Glutamine Transport via Electroneutral Transporter | glutamine [cytosol] => glutamine [mitochondria] | several | - | - | -
MAR06380 | glutamine [extracellular] + H+ [cytosol] + Na+ [extracellular] => glutamine [cytosol] + H+ [extracellular] + Na+ [cytosol] | several | - | SLC38A5 or SLC38A1 or SLC38A2 or SLC38A4 or SLC6A14 | 12845534 Closed in the default model.
Transport of L-Glutamine by Atb0 Transporter | chloride [extracellular] + glutamine [extracellular] + 2 Na+ [extracellular] => chloride [cytosol] + glutamine [cytosol] + 2 Na+ [cytosol] | several | - | SLC6A14 | 18195088 Closed in the default model.
Glutamine Transport by B0At3 | chloride [extracellular] + glutamine [extracellular] + Na+ [extracellular] => chloride [cytosol] + glutamine [cytosol] + Na+ [cytosol] | several | - | CLTRN and SLC6A18 | - Closed in the default model.
MAR06377 | cysteine [extracellular] + Na+ [extracellular] => cysteine [cytosol] + Na+ [cytosol] | several | - | SLC6A15 or SLC1A5 or SLC1A4 or SLC38A4 or SLC6A19 or SLC6A14 | 12845534, 10823827, 11452978, 15632147 Closed in the default model.
MAR09599 | chloride [extracellular] + cysteine [extracellular] + 2 Na+ [extracellular] => chloride [cytosol] + cysteine [cytosol] + 2 Na+ [cytosol] | several | - | SLC6A9 or SLC6A14 | - Closed in the default model.
Transport of L-Cysteine with Symport of Sodium And Antiport of Proton by Snat5 Transporter | cysteine [extracellular] + H+ [cytosol] + Na+ [extracellular] => cysteine [cytosol] + H+ [extracellular] + Na+ [cytosol] | several | - | SLC38A5 | 12845534, 4652039, 18195088 Closed in the default model.
Cysteine Transport by B0At3 | chloride [extracellular] + cysteine [extracellular] + Na+ [extracellular] => chloride [cytosol] + cysteine [cytosol] + Na+ [cytosol] | several | - | CLTRN and SLC6A18 | - Closed in the default model.
Diffusion of Putriscine into the Endothelial Cells | putrescine [extracellular] => putrescine [cytosol] | several | - | - | 9505881, 11564949 Closed in the default model.
MAR04959 | putrescine [cytosol] => putrescine [mitochondria] | several | - | - | 1526979 Closed in the default model.
Transport of Hydroxy-Proline | alanine [extracellular] + Na+ [extracellular] + trans-4-hydroxy-L-proline [cytosol] => alanine [cytosol] + Na+ [cytosol] + trans-4-hydroxy-L-proline [extracellular] | several | - | SLC1A4 | 14502423, 17475673
Transport of L-Oh-Proline by the Apical Imino Amino Acid Transporters in Kidney And Intestine | chloride [extracellular] + 2 Na+ [extracellular] + trans-4-hydroxy-L-proline [extracellular] => chloride [cytosol] + 2 Na+ [cytosol] + trans-4-hydroxy-L-proline [cytosol] | several | - | CLTRN and SLC6A20 | 19657969, 15632147, 18195088, 18400692, 19184091
Transport of Trans-4-Hydroxy-L-Proline | trans-4-hydroxy-L-proline [extracellular] => trans-4-hydroxy-L-proline [mitochondria] | several | - | - | - Closed in the default model.
Alanine Transport by B0At3 | alanine [extracellular] + chloride [extracellular] + Na+ [extracellular] => alanine [cytosol] + chloride [cytosol] + Na+ [cytosol] | several | - | CLTRN and SLC6A18 | - Closed in the default model.
MAR09601 | beta-alanine [extracellular] + chloride [extracellular] + 2 Na+ [extracellular] => beta-alanine [cytosol] + chloride [cytosol] + 2 Na+ [cytosol] | several | - | SLC6A6 or SLC6A9 or SLC6A14 | - Closed in the default model.
MAR07736 | ATP [cytosol] + 3 beta-alanine [cytosol] + H2O [cytosol] => ADP [cytosol] + 3 beta-alanine [extracellular] + H+ [cytosol] + Pi [cytosol] | several | - | SLC32A1 | -
MAR04952 | beta-alanine [extracellular] => beta-alanine [cytosol] | several | - | - | 10721894, 11787643, 12269802, 12504794, 16955229, 17401668, 18599538, 3132542, 487087, 551321, 6418146, 7731061, 8010975, 8382624, 8654117, 8899554, 911815, 917262 Closed in the default model.
MAR04953 | beta-alanine [cytosol] => beta-alanine [mitochondria] | several | - | - | 10721894, 11787643, 12269802, 12504794, 16955229, 17401668, 18599538, 3132542, 487087, 551321, 6418146, 7731061, 8010975, 8382624, 8654117, 8899554, 911815, 917262 Closed in the default model.
B-Alanine Secretion via Secretory Vesicle (ATP Driven) | ATP [cytosol] + beta-alanine [cytosol] + H2O [cytosol] => ADP [cytosol] + beta-alanine [extracellular] + H+ [cytosol] + Pi [cytosol] | several | 2.3.1.65 | SLC32A1 | 12750892, 15383652 Closed in the default model.
MAR09602 | beta-alanine [extracellular] + 2 chloride [extracellular] + 3 Na+ [extracellular] => beta-alanine [cytosol] + 2 chloride [cytosol] + 3 Na+ [cytosol] | several | - | SLC6A12 | - Closed in the default model.
Transport of Beta Alanine by Pat1 in Renal And Intestinal Cells | beta-alanine [extracellular] + H+ [extracellular] => beta-alanine [cytosol] + H+ [cytosol] | several | - | SLC36A1 | 17123464, 18400692, 11390972, 15345686, 18195088 Closed in the default model.
MAR09603 | betaine [extracellular] + 2 chloride [extracellular] + 3 Na+ [extracellular] => betaine [cytosol] + 2 chloride [cytosol] + 3 Na+ [cytosol] | several | - | SLC6A12 | - Closed in the default model.
MAR09604 | 4-aminobutyrate [extracellular] + 2 chloride [extracellular] + 3 Na+ [extracellular] => 4-aminobutyrate [cytosol] + 2 chloride [cytosol] + 3 Na+ [cytosol] | several | - | SLC6A12 | - Closed in the default model.
MAR07738 | 3 4-aminobutyrate [cytosol] + ATP [cytosol] + H2O [cytosol] => 3 4-aminobutyrate [extracellular] + ADP [cytosol] + H+ [cytosol] + Pi [cytosol] | several | - | SLC32A1 | - Closed in the default model.
MAR04691 | 4-aminobutyrate [extracellular] + 2 Na+ [extracellular] => 4-aminobutyrate [cytosol] + 2 Na+ [cytosol] | several | - | SLC6A13 or SLC6A12 or SLC6A11 or SLC6A1 | -
MAR04692 | 4-aminobutyrate [cytosol] <=> 4-aminobutyrate [mitochondria] | several | - | - | -
GABA Secretion via Secretory Vesicle (ATP Driven) | 4-aminobutyrate [cytosol] + ATP [cytosol] + H2O [cytosol] => 4-aminobutyrate [extracellular] + ADP [cytosol] + H+ [cytosol] + Pi [cytosol] | several | - | SLC32A1 | 12750892, 15383652 Closed in the default model.
MAR08354 | 4-aminobutyrate [extracellular] + H+ [extracellular] => 4-aminobutyrate [cytosol] + H+ [cytosol] | several | - | SLC36A1 | - Closed in the default model.

Subsystem: Transport reactions